One subsystem of P1_F2 (Mvgnu/glyclact), a genome-scale metabolic model of an organism or community that the file does not name: 4 reactions and 1 gene.
The model file names no subsystems; reactions are grouped by the subsystem or pathway that their identifiers have in BiGG, VMH, KEGG or MetaCyc, so a group may be only a fragment of its pathway.

reaction | equation | compartment | EC | gene rule | PMID
Cadmium  Cd2  transport out via proton antiport  cytosolexternal | Cadmium [cytosol] + H+ [periplasm] -> Cadmium [extracellular space] + H+ [cytosol] | several | - | HKFHAEKI_04536 | -
Cadmium  Cd2  transport out via proton antiport  periplasmexternal | Cadmium [periplasm] + H+ [periplasm] -> Cadmium [extracellular space] + H+ [cytosol] | several | - | HKFHAEKI_04536 | -
Zinc  Zn2  transport out via proton antiport  cytosolexternal | H+ [periplasm] + Zinc [cytosol] -> H+ [cytosol] + Zinc [extracellular space] | several | - | HKFHAEKI_04536 | -
Zinc  Zn2  transport out via proton antiport  periplasmexternal | H+ [periplasm] + Zinc [periplasm] -> H+ [cytosol] + Zinc [extracellular space] | several | - | HKFHAEKI_04536 | -

Subsystem: Heavy Metal Tolerance